Inorganic Ion Transport and Metabolism in an organism or community that the file does not name
Subsystem of SRR9274786.asm1 (Gibbons-Lab/2021_microbiome_course_data), a genome-scale metabolic model of an organism or community that the file does not name. It holds 60 reactions and 58 genes.
The model file names no subsystems; reactions are grouped by the subsystem or pathway that their identifiers have in BiGG, VMH, KEGG or MetaCyc, so a group may be only a fragment of its pathway.

1. Calcium / sodium antiporter (1:1) (CAt6pp)
   Calcium [cytosol] + Sodium [periplasm] <=> Calcium [periplasm] + Sodium [cytosol]
   Genes: k141_415_14

2. Cyanide sulfurtransferase (periplasmic) (CYANSTpp), EC 2.8.1.1
   Hydrogen cyanide + Thiosulfate => H+ + Sulfite + Thiocyanate  (periplasm)
   Genes: k141_407_16

3. 23dhbsz3  Fe III import (DHBSZ3FEtonex)
   2-3-dihydroxybenzoylserine trimer-Fe-III [extracellular space] + H+ [periplasm] => 2-3-dihydroxybenzoylserine trimer-Fe-III [periplasm] + H+ [cytosol]
   Genes: k141_48_36

4. 23dhbsz3 Fe III transport via ABC system periplasm (DHBSZ3FEabcpp)
   ATP [cytosol] + 2-3-dihydroxybenzoylserine trimer-Fe-III [periplasm] + H2O [cytosol] => ADP [cytosol] + 2-3-dihydroxybenzoylserine trimer-Fe-III [cytosol] + H+ [cytosol] + Phosphate [cytosol]
   Genes: k141_153_83 and k141_278_4

5. Fe3dhbzs3 Fe III reduction and offloading (FEDHBZS3R1)
   Flavin adenine dinucleotide reduced + 2 2-3-dihydroxybenzoylserine trimer-Fe-III => 2 2-3-dihydroxybenzoylserine trimer + Flavin adenine dinucleotide oxidized + 2 Fe2+ + 4 H+  (cytosol)

6. 23DHBS polymer hydrolase (DHBZS3H)
   2-3-dihydroxybenzoylserine trimer + H2O => 2-3-dihydroxybenzoylserine dimer + 2,3-dihydroxybenzoylserine + H+  (cytosol)

7. 23DHBS polymer hydrolase (DHBZS2H)
   2-3-dihydroxybenzoylserine dimer + H2O => 2 2,3-dihydroxybenzoylserine + H+  (cytosol)

8. Iron (II) transport via ABC system (periplasm) (FE2abcpp)
   ATP [cytosol] + Fe2+ [periplasm] + H2O [cytosol] => ADP [cytosol] + Fe2+ [cytosol] + H+ [cytosol] + Phosphate [cytosol]
   Genes: k141_102_13 or k141_65_46

9. Iron (II) transport in via proton symport (periplasm) (FE2t2pp)
   Fe2+ [periplasm] + H+ [periplasm] => Fe2+ [cytosol] + H+ [cytosol]
   Genes: k141_150_7

10. Iron (+2) transport in via permease (no H+) (FE2tpp)
   Fe2+ [periplasm] => Fe2+ [cytosol]
   Genes: k141_160_43

11. Iron transport from ferric-dicitrate via ABC system (periplasm) (FE3DCITabcpp)
   ATP [cytosol] + Fe(III)dicitrate [periplasm] + H2O [cytosol] => ADP [cytosol] + 2 Citrate [cytosol] + Iron (Fe3+) [cytosol] + H+ [cytosol] + Phosphate [cytosol]
   Genes: k141_192_13 or (k141_153_83 and k141_99_1) or (k141_153_83 and k141_192_12 and k141_278_4) or (k141_153_83 and k141_278_4 and k141_85_106)

12. Fe-enterobactin transport via ABC system (periplasm) (FEENTERabcpp), EC 3.6.3.34
   ATP [cytosol] + Fe-enterobactin [periplasm] + H2O [cytosol] => ADP [cytosol] + Fe-enterobactin [cytosol] + H+ [cytosol] + Phosphate [cytosol]
   Genes: (k141_153_83 and k141_153_84) or (k141_153_83 and k141_278_4) or (k141_153_83 and k141_278_4 and k141_85_106)

13. Fe-enterobactin reduction (Fe(III)-unloading) (FEENTERR1)
   Flavin adenine dinucleotide reduced + 2 Fe-enterobactin => 2 Enterochelin + Flavin adenine dinucleotide oxidized + 2 Fe2+ + 2 H+  (cytosol)

14. Enterochelin transport (secretion periplasm) (FEENTERtex)
   Enterochelin [periplasm] + H+ [periplasm] => Enterochelin [extracellular space] + H+ [cytosol]

15. Ferroxidase (FEROpp), EC 1.16.3.1
   4 Fe2+ + 4 H+ + O2 => 4 Iron (Fe3+) + 2 H2O  (periplasm)

16. Iron (III) transport via ABC system (periplasm to cytoplasm) (FE3abcpp), EC 3.6.3.30
   ATP [cytosol] + Iron (Fe3+) [periplasm] + H2O [cytosol] => ADP [cytosol] + Iron (Fe3+) [cytosol] + H+ [cytosol] + Phosphate [cytosol]
   Genes: k141_130_4 or k141_378_16 or (k141_378_16 and k141_395_19)

17. Hydrogen sulfide oxidation (H2SO)
   Hydrogen sulfide + 2 O2 => 2 H+ + Sulfate  (cytosol)
   Genes: none (spontaneous)

18. Mercury (Hg+2) ABC transporter (periplasm) (HG2abcpp)
   ATP [cytosol] + H2O [cytosol] + Mercury charged 2 [cytosol] => ADP [cytosol] + H+ [cytosol] + Mercury charged 2 [periplasm] + Phosphate [cytosol]
   Genes: k141_105_17

19. Magnesium (+2) transport in via diffusion (MG2tpp)
   Magnesium [periplasm] => Magnesium [cytosol]
   Genes: k141_23_6 or k141_30_7

20. Magnesium (Mg+2) ABC transporter (ubtake, periplasm) (MG2uabcpp), EC 3.6.3.2
   ATP [cytosol] + H2O [cytosol] + Magnesium [periplasm] => ADP [cytosol] + H+ [cytosol] + Magnesium [cytosol] + Phosphate [cytosol]
   Genes: k141_105_31 or k141_152_5 or (k141_30_7 and k141_99_52)

21. Manganese transport in via permease (no H+) (MN2tpp)
   Manganese [periplasm] => Manganese [cytosol]
   Genes: k141_160_43

22. Manganese Mn2 transport via ABC system periplasm (MNabc_1), EC 3.6.3.35
   ATP [cytosol] + H2O [cytosol] + Manganese [periplasm] => ADP [cytosol] + H+ [cytosol] + Manganese [cytosol] + Phosphate [cytosol]
   Genes: k141_135_5 or k141_225_29 or k141_38_3 or k141_65_46

23. Sodium proton antiporter (H:NA is 2) (periplasm) (NAt3_2pp)
   2 H+ [periplasm] + Sodium [cytosol] => 2 H+ [cytosol] + Sodium [periplasm]
   Genes: k141_209_11

24. Sodium transport out via proton antiport (cytoplasm to periplasm) (NAt3pp)
   H+ [periplasm] + Sodium [cytosol] => H+ [cytosol] + Sodium [periplasm]
   Genes: k141_110_8 or k141_155_15 or k141_272_6 or k141_301_19

25. Ammonia reversible transport (periplasm) (NH4tpp)
   Ammonium [periplasm] <=> Ammonium [cytosol]
   Genes: k141_403_10 (can also be spontaneous)

26. Nitrite transport in via proton symport, reversible (periplasm) (NO2t2rpp)
   H+ [periplasm] + Nitrite [periplasm] => H+ [cytosol] + Nitrite [cytosol]
   Genes: k141_166_6

27. O2 transport via diffusion (periplasm) (O2tpp)
   O2 [periplasm] <=> O2 [cytosol]
   Genes: none (spontaneous)

28. Phosphate reversible transport via symport (periplasm) (PIt2rpp)
   H+ [periplasm] + Phosphate [periplasm] => H+ [cytosol] + Phosphate [cytosol]
   Genes: k141_301_18

29. Phosphate export via facillated diffusion (periplasm) (PItpp)
   Phosphate [cytosol] => Phosphate [periplasm]
   Genes: k141_105_28

30. Phosphate transport via ABC system (uptake, periplasm) (PIuabcpp), EC 3.6.3.27
   ATP [cytosol] + H2O [cytosol] + Phosphate [periplasm] => ADP [cytosol] + H+ [cytosol] + 2 Phosphate [cytosol]
   Genes: (k141_227_4 and k141_227_5 and k141_72_5) or (k141_227_4 and k141_227_5 and k141_287_26 and k141_72_5)

31. Salmochelin S4 Fe III transport via ABC system periplasm (SALCHS4FEabcpp)
   ATP [cytosol] + H2O [cytosol] + Salmochelin-S4-Fe-III [periplasm] => ADP [cytosol] + H+ [cytosol] + Phosphate [cytosol] + Salmochelin-S4-Fe-III [cytosol]
   Genes: (k141_153_83 and k141_153_84) or (k141_153_83 and k141_278_4) or (k141_153_83 and k141_278_4 and k141_85_106)

32. Salmochelin S4 Fe III reduction Fe III unloading (SALCHS4FER1)
   Flavin adenine dinucleotide reduced + 2 Salmochelin-S4-Fe-III => Flavin adenine dinucleotide oxidized + 2 Fe2+ + 4 H+ + 2 Salmochelin-S4  (cytosol)

33. Salmochelin S4 transport secretion periplasm (SALCHS4tex)
   H+ [periplasm] + Salmochelin-S4 [periplasm] => H+ [cytosol] + Salmochelin-S4 [extracellular space]

34. Selenite transport via diffusion, cytosol (SELTt)
   Selenite [extracellular space] <=> Selenite [cytosol]

35. Selenatenate transport via ABC system (periplasm) (SELabcpp)
   ATP [cytosol] + H2O [cytosol] + Selenate [periplasm] => ADP [cytosol] + H+ [cytosol] + Phosphate [cytosol] + Selenate [cytosol]
   Genes: k141_395_19 or k141_99_1

36. SELt
   Selenate [extracellular space] <=> Selenate [cytosol]

37. Selenate transport via proton symport (periplasm) (SELtpp)
   2 H+ [periplasm] + Selenate [periplasm] => 2 H+ [cytosol] + Selenate [cytosol]
   Genes: k141_395_19

38. Selenite ABC transporter (periplasm) (SLNTabcpp)
   ATP [cytosol] + H2O [cytosol] + Selenite [periplasm] => ADP [cytosol] + H+ [cytosol] + Phosphate [cytosol] + Selenite [cytosol]
   Genes: k141_395_19

39. Selenite transport via proton symport (periplasm) (SLNTtpp)
   H+ [periplasm] + Selenite [periplasm] => H+ [cytosol] + Selenite [cytosol]
   Genes: k141_395_19

40. Sulfate transport in via proton symport (periplasm to cytoplasm) (SO4t2pp)
   H+ [periplasm] + Sulfate [periplasm] => H+ [cytosol] + Sulfate [cytosol]
   Genes: k141_245_33

41. Sulfate transport via ABC system (periplasm) (SULabcpp), EC 3.6.3.25
   ATP [cytosol] + H2O [cytosol] + Sulfate [periplasm] => ADP [cytosol] + H+ [cytosol] + Phosphate [cytosol] + Sulfate [cytosol]
   Genes: k141_120_7 or k141_227_5 or k141_395_19 or k141_99_1

42. Thiosulfate transport via ABC system (periplasm) (TSULabcpp), EC 3.6.3.25
   ATP [cytosol] + H2O [cytosol] + Thiosulfate [periplasm] => ADP [cytosol] + H+ [cytosol] + Phosphate [cytosol] + Thiosulfate [cytosol]
   Genes: k141_120_7 or k141_395_19 or k141_99_1

43. Cadmium (Cd+2) ABC transporter (periplasm) (CD2abcpp), EC 3.6.3.3, 3.6.3.46
   ATP [cytosol] + Cadmium [cytosol] + H2O [cytosol] => ADP [cytosol] + Cadmium [periplasm] + H+ [cytosol] + Phosphate [cytosol]
   Genes: k141_105_17

44. Cadmium (+2) transport in via permease (no H+) (CD2tpp)
   Cadmium [periplasm] => Cadmium [cytosol]
   Genes: k141_160_43

45. Chloride transport out via proton antiport (2:1) (periplasm) (CLt3_2pp)
   2 Chloride [cytosol] + H+ [periplasm] => 2 Chloride [periplasm] + H+ [cytosol]
   Genes: k141_301_4 or k141_418_7

46. Chloride ion transport in via diffusion (periplasm) (CLtipp)
   Chloride [periplasm] => Chloride [cytosol]

47. Cobalt (Co+2) ABC transporter (periplasm) (COBALT2abcpp)
   ATP [cytosol] + Co2+ [cytosol] + H2O [cytosol] => ADP [cytosol] + Co2+ [periplasm] + H+ [cytosol] + Phosphate [cytosol]
   Genes: k141_105_17 or k141_99_1

48. Cobalt transport in via permease (no H+) (COBALT2tpp)
   Co2+ [periplasm] => Co2+ [cytosol]
   Genes: k141_160_43 or k141_23_6

49. Cobalt II transport via ABC system periplasm I (Cobalt2abcppI)
   ATP [cytosol] + Co2+ [periplasm] + H2O [cytosol] => ADP [cytosol] + Co2+ [cytosol] + H+ [cytosol] + Phosphate [cytosol]
   Genes: k141_155_23 or k141_99_1

50. Copper (Cu+2) ABC transporter (periplasm) (CU2abcpp), EC 3.6.3.4
   ATP [cytosol] + Copper [cytosol] + H2O [cytosol] => ADP [cytosol] + Copper [periplasm] + H+ [cytosol] + Phosphate [cytosol]
   Genes: k141_105_17 or k141_234_86

51. Copper transport in via permease (no H+) (CU2tpp)
   Copper [periplasm] => Copper [cytosol]
   Genes: k141_160_43

52. Potassium ABC transporter (periplasm) (Kabcpp), EC 3.6.3.10, 3.6.3.12
   ATP [cytosol] + H2O [cytosol] + Potassium [periplasm] => ADP [cytosol] + H+ [cytosol] + Potassium [cytosol] + Phosphate [cytosol]
   Genes: (k141_406_15 and k141_406_16) or (k141_406_14 and k141_406_15 and k141_406_16) or (k141_406_12 and k141_406_14 and k141_406_15 and k141_406_16)

53. Potassium transport out via proton antiport (periplasm) (Kt3pp)
   H+ [periplasm] + Potassium [cytosol] => H+ [cytosol] + Potassium [periplasm]
   Genes: k141_123_1 or k141_301_19 or k141_373_9 or k141_404_43 or k141_85_13

54. Potassium transport in via proton symport (periplasm) (Kt2pp)
   H+ [periplasm] + Potassium [periplasm] => H+ [cytosol] + Potassium [cytosol]
   Genes: k141_166_14 or k141_49_13 or k141_99_54

55. Nickle (Ni+2) ABC transporter (periplasm) (NI2abcpp), EC 3.6.3.24
   ATP [cytosol] + H2O [cytosol] + Nickel [cytosol] => ADP [cytosol] + H+ [cytosol] + Nickel [periplasm] + Phosphate [cytosol]
   Genes: k141_105_17

56. Nickel (+2) transport in via permease (no H+) (NI2tpp)
   Nickel [periplasm] => Nickel [cytosol]
   Genes: k141_23_6

57. Nickel transport via ABC system (uptake, periplasm) (NI2uabcpp), EC 3.6.3.24
   ATP [cytosol] + H2O [cytosol] + Nickel [periplasm] => ADP [cytosol] + H+ [cytosol] + Nickel [cytosol] + Phosphate [cytosol]
   Genes: k141_145_29 or k141_152_5 or k141_278_4 or k141_99_1

58. Zinc (Zn+2) ABC transporter, efflux (periplasm) (ZN2abcpp), EC 3.6.3.5
   ATP [cytosol] + H2O [cytosol] + Zinc [cytosol] => ADP [cytosol] + H+ [cytosol] + Phosphate [cytosol] + Zinc [periplasm]
   Genes: k141_105_17

59. Zinc transport in via permease (no H+) (ZN2tpp)
   Zinc [periplasm] => Zinc [cytosol]
   Genes: k141_160_43

60. Zinc (Zn+2) transport via ABC system (periplasm) (ZNabcpp), EC 3.6.3.5
   ATP [cytosol] + H2O [cytosol] + Zinc [periplasm] => ADP [cytosol] + H+ [cytosol] + Phosphate [cytosol] + Zinc [cytosol]
   Genes: k141_225_29 or k141_367_2 or k141_38_3 or k141_395_19 or k141_99_1 or (k141_38_3 and k141_65_46)